Cardiolipin Biosynthesis CL(a-13:0/a-15:0/18:2(9Z,11Z)/i-13:0)[rac] (SMP0359497)

Organism: Homo sapiens
Category: Metabolite Pathway / Metabolic

Description:
Cardiolipin (CL) is an important component of the inner mitochondrial membrane where it constitutes about 20% of the total lipid composition. It is essential for the optimal function of numerous enzymes that are involved in mitochondrial energy metabolism (Wikipedia). Cardiolipin biosynthesis occurs mainly in the mitochondria, but there also exists an alternative synthesis route for CDP-diacylglycerol that takes place in the endoplasmic reticulum. This second route may supplement this pathway. All membrane-localized enzymes are coloured dark green in the image. First, dihydroxyacetone phosphate (or glycerone phosphate) from glycolysis is used by the cytosolic enzyme glycerol-3-phosphate dehydrogenase [NAD(+)] to synthesize sn-glycerol 3-phosphate. Second, the mitochondrial outer membrane enzyme glycerol-3-phosphate acyltransferase esterifies an acyl-group to the sn-1 position of sn-glycerol 3-phosphate to form 1-acyl-sn-glycerol 3-phosphate (lysophosphatidic acid or LPA). Third, the enzyme 1-acyl-sn-glycerol-3-phosphate acyltransferase converts LPA into phosphatidic acid (PA or 1,2-diacyl-sn-glycerol 3-phosphate) by esterifying an acyl-group to the sn-2 position of the glycerol backbone. PA is then transferred to the inner mitochondrial membrane to continue cardiolipin synthesis. Fourth, magnesium-dependent phosphatidate cytidylyltransferase catalyzes the conversion of PA into CDP-diacylglycerol. Fifth, CDP-diacylglycerol--glycerol-3-phosphate 3-phosphatidyltransferase synthesizes phosphatidylglycerophosphate (PGP). Sixth, phosphatidylglycerophosphatase and protein-tyrosine phosphatase dephosphorylates PGP to form phosphatidylglycerol (PG). Last, cardiolipin synthase catalyzes the synthesis of cardiolipin by transferring a phosphatidyl group from a second CDP-diacylglycerol to PG. It requires a divalent metal cation cofactor.

Reactions among these elements:
1. Dihydroxyacetone phosphate + NADH => Glycerol 3-phosphate + NAD; enzyme: Glycerol-3-phosphate dehydrogenase [NAD(+)], cytoplasmic (GPD1)
2. Anteisotridecanoyl-CoA + Glycerol 3-phosphate => Coenzyme A + LysoPA(a-13:0/0:0); enzyme: Glycerol-3-phosphate acyltransferase (GPAM)
3. LysoPA(a-13:0/0:0) + Anteisopentadecanoyl-CoA => PA(a-13:0/a-15:0) + Coenzyme A; enzyme: 1-Acyl-sn-glycerol-3-phosphate acyltransferase epsilon (AGPAT5)
4. Cytidine triphosphate + PA(a-13:0/a-15:0) => Pyrophosphate + CDP-DG(a-13:0/a-15:0); enzyme: Phosphatidate cytidylyltransferase 2 (CDS2)
5. CDP-DG(a-13:0/a-15:0) + Glycerol 3-phosphate => PGP(a-13:0/a-15:0) + Cytidine monophosphate; enzyme: CDP-diacylglycerol--glycerol-3-phosphate 3-phosphatidyltransferase, mitochondrial (PGS1)

Proteins:
Glycerol-3-phosphate dehydrogenase [NAD(+)], cytoplasmic (GPD1, P21695); 1-Acyl-sn-glycerol-3-phosphate acyltransferase epsilon (AGPAT5, Q9NUQ2); Phosphatidate cytidylyltransferase 2 (CDS2, O95674); CDP-diacylglycerol--glycerol-3-phosphate 3-phosphatidyltransferase, mitochondrial (PGS1, Q32NB8); Phosphatidylglycerophosphatase and protein-tyrosine phosphatase 1 (PTPMT1, Q8WUK0); Cardiolipin synthase (CRLS1, Q9UJA2); Glycerol-3-phosphate acyltransferase

Genes in the diagram:
GPAM

Metabolites:
Anteisopentadecanoyl-CoA; Anteisotridecanoyl-CoA; CDP-DG(18:2(9Z,11Z)/i-13:0); CDP-DG(a-13:0/a-15:0); Coenzyme A; Cytidine monophosphate; Cytidine triphosphate; Dihydroxyacetone phosphate; Glycerol 3-phosphate; Hydrogen Ion; LysoPA(a-13:0/0:0); NAD; NADH; PA(a-13:0/a-15:0); PG(16:0/16:0); PGP(a-13:0/a-15:0); Phosphate; Pyrophosphate; Water

References:
PMID 16678169, PMID 21173190, PMID 22409430, PMID 16460752, PMID 24549054, PMID 7772607, PMID 14702039, PMID 17974005